output_orthofinder_from_CFT073 (PaulineGHG/aucomana): L-lysine biosynthesis II
Organism: an organism or community that the file does not name
6 reactions and 7 genes.

reaction | equation | compartment | EC | gene rule | PMID
Aspartate-semialdehyde dehydrogenase | NADP+ + L-aspartate 4-semialdehyde + phosphate <-> L-aspartyl-4-phosphate + NADPH + H+ | cytosol | - | SF3456 | -
Lysine-sensitive aspartokinase III | L-aspartate + ATP -> L-aspartyl-4-phosphate + ADP | cytosol | - | (SF0002) or (SF4181) | -
Diaminopimelate epimerase | L,L-diaminopimelate <-> meso-diaminopimelate | cytosol | - | SF3887 | -
Diaminopimelate decarboxylase | meso-diaminopimelate + H+ -> L-lysine + CO2 | cytosol | - | SF2848 | -
Dihydrodipicolinate synthase | pyruvate + L-aspartate 4-semialdehyde -> (2S,4S)-4-hydroxy-2,3,4,5-tetrahydrodipicolinate + H2O + H+ | cytosol | - | SF2521 | -
Dihydrodipicolinate reductase | (2S,4S)-4-hydroxy-2,3,4,5-tetrahydrodipicolinate + NAD(P)H + H+ -> (S)-2,3,4,5-tetrahydrodipicolinate + NAD(P)+ + H2O | cytosol | - | SF0028 | -

Genes: SF3456, SF0002, SF4181, SF2848, SF3887, SF2521, SF0028